# Metabolic pathways - Falco cherrug (Saker falcon) (part 13 of 13)
KEGG pathway fch01100
Organism: Falco cherrug (Saker falcon) (Eukaryotes > Animals > Birds > Falconiformes)
The steps and any description are KEGG's general ones. This genome's genes are matched to them by orthology.

Further reactions
- GD1a <=> GM1b. CMP-N-acetylneuraminate + GM1b <=> CMP + GD1a (R05959, EC 2.4.3.7). Catalysed by N-acetylgalactosaminide alpha-2,6-sialyltransferase (sialyltransferase 7C): ST6GALNAC3; N-acetylgalactosaminide alpha-2,6-sialyltransferase (sialyltransferase 7D): ST6GALNAC4; N-acetylgalactosaminide alpha-2,6-sialyltransferase (sialyltransferase 7E): ST6GALNAC5 (102047226); N-acetylgalactosaminide alpha-2,6-sialyltransferase (sialyltransferase 7F): ST6GALNAC6.
- Forssman antigen <=> Globoside. UDP-N-acetyl-D-galactosamine + Globoside <=> UDP + Forssman antigen (R05965, EC 2.4.1.88). Catalysed by globoside alpha-N-acetylgalactosaminyltransferase: GBGT1.
- Forssman antigen <=> Globoside. H2O + Forssman antigen <=> N-Acetyl-D-galactosamine + Globoside (R05966, EC 3.2.1.49). Catalysed by alpha-N-acetylgalactosaminidase: NAGA (102047533).
- Sialyl-3-paragloboside <=> IV3NeuAc,III3Fuc-nLc4Cer. GDP-L-fucose + Sialyl-3-paragloboside <=> GDP + IV3NeuAc,III3Fuc-nLc4Cer (R06075, EC 2.4.1.65, 2.4.1.-). Catalysed by galactoside 3(4)-fucosyltransferase 3: FUT3; galactoside alpha-1,3-fucosyltransferase 4: FUT4; galactoside alpha-1,3-fucosyltransferase 7: FUT7 (102059587).
- Fuc-Lc4Cer <=> Lc4Cer. GDP-L-fucose + Lc4Cer <=> GDP + Fuc-Lc4Cer (R06155, EC 2.4.1.65). Catalysed by galactoside 3(4)-fucosyltransferase 3: FUT3.
- Type IA glycolipid <=> ALeb glycolipid. GDP-L-fucose + Type IA glycolipid <=> GDP + ALeb glycolipid (R06162, EC 2.4.1.65). Catalysed by galactoside 3(4)-fucosyltransferase 3: FUT3.
- L-Allothreonine <=> Glycine. L-Allothreonine <=> Glycine + Acetaldehyde (R06171, EC 4.1.2.48). Catalysed by threonine aldolase: 102052250.
- 20-HETE <=> Arachidonate. Arachidonate + [Reduced NADPH---hemoprotein reductase] + Oxygen <=> 20-HETE + [Oxidized NADPH---hemoprotein reductase] + H2O (R07041, EC 1.14.14.80). Catalysed by long-chain fatty acid omega-monooxygenase: 102050655.
- 11H-14,15-EETA <=> 15(S)-HPETE. 15(S)-HPETE <=> 11H-14,15-EETA (R07043, EC 1.14.14.1). Catalysed by cytochrome P450 family 2 subfamily C: 102048002, 102059256.
- 15(S)-HPETE <=> (15S)-15-Hydroxy-5,8,11-cis-13-trans-eicosatetraenoate. 2 Glutathione + 15(S)-HPETE <=> Glutathione disulfide + (15S)-15-Hydroxy-5,8,11-cis-13-trans-eicosatetraenoate + H2O (R07035, EC 1.11.1.12). Catalysed by phospholipid-hydroperoxide glutathione peroxidase: GPX4.
- 15(S)-HPETE <=> 15H-11,12-EETA (R07042, EC 1.14.14.1). Catalysed by cytochrome P450 family 2 subfamily C: 102048002, 102059256.
- 19(S)-HETE <=> Arachidonate. Arachidonate + [Reduced NADPH---hemoprotein reductase] + Oxygen <=> 19(S)-HETE + [Oxidized NADPH---hemoprotein reductase] + H2O (R07046, EC 1.14.14.80). Catalysed by long-chain fatty acid omega-monooxygenase: 102050655.
- 9(10)-EpOME <=> Linoleate. Linoleate + Oxygen + NADPH + H+ <=> 9(10)-EpOME + NADP+ + H2O (R07055, EC 1.14.14.1). Catalysed by cytochrome P450 family 2 subfamily C: 102048002, 102059256; cytochrome P450 family 3 subfamily A: 102049918, 102050092.
- 12(13)-EpOME <=> Linoleate. Linoleate + Oxygen + NADPH + H+ <=> 12(13)-EpOME + NADP+ + H2O (R07056, EC 1.14.14.1). Catalysed by cytochrome P450 family 2 subfamily C: 102048002, 102059256; cytochrome P450 family 3 subfamily A: 102049918, 102050092.
- 1-(1-Alkenyl)-sn-glycero-3-phosphoethanolamine <=> O-1-Alk-1-enyl-2-acyl-sn-glycero-3-phosphoethanolamine. O-1-Alk-1-enyl-2-acyl-sn-glycero-3-phosphoethanolamine + H2O <=> 1-(1-Alkenyl)-sn-glycero-3-phosphoethanolamine + Carboxylate (R07379, EC 3.1.1.4). Catalysed by secretory phospholipase A2: PLA2G10, PLA2G12A, 102050704, 102053214, 102053427, PLA2G1B, PLA2G12B, 114017210; phospholipase B1, membrane-associated: PLB1; cytosolic phospholipase A2: PLA2G4A, 102053809, 102053985, 102054155, PLA2G4B, PLA2G4F, 102057301, 102057470, 102057637, PLA2G4C; calcium-independent phospholipase A2: PLA2G6.
- 1-(1-Alkenyl)-sn-glycero-3-phosphoethanolamine <=> 1-(1-Alkenyl)-sn-glycerol. 1-(1-Alkenyl)-sn-glycero-3-phosphoethanolamine + H2O <=> 1-(1-Alkenyl)-sn-glycerol + Ethanolamine phosphate (R07380, EC 3.1.4.-). Catalysed by ectonucleotide pyrophosphatase/phosphodiesterase family member 6: ENPP6 (102058006).
- 1-(1-Alkenyl)-sn-glycero-3-phosphoethanolamine <=> 1-(1-Alkenyl)-sn-glycero-3-phosphate. 1-(1-Alkenyl)-sn-glycero-3-phosphoethanolamine + H2O <=> 1-(1-Alkenyl)-sn-glycero-3-phosphate + Ethanolamine (R07388, EC 3.1.4.39). Catalysed by ectonucleotide pyrophosphatase/phosphodiesterase family member 2: ENPP2 (102053742); lysophospholipase D: GDPD1 (102058954).
- 9-cis-Retinal <=> 9-cis-Retinoic acid. 9-cis-Retinal + Oxygen + H2O <=> 9-cis-Retinoic acid + Hydrogen peroxide (R08384, EC 1.2.3.1). Catalysed by aldehyde oxidase: AOX1.
- 9-cis-Retinal <=> 9-cis-Retinoic acid. 9-cis-Retinal + NAD+ + H2O <=> 9-cis-Retinoic acid + NADH + H+ (R08385, EC 1.2.1.36). Catalysed by retinal dehydrogenase: ALDH1A1, ALDH1A3, ALDH1A2.
- 9-cis-Retinol <=> 9-cis-Retinal. 9-cis-Retinol + NADP+ <=> 9-cis-Retinal + NADPH + H+ (R08383, EC 1.1.1.-). Catalysed by retinol dehydrogenase 12: 102055890.
- Allopregnanolone <=> 5alpha-Pregnane-3alpha,17alpha-diol-20-one. Allopregnanolone + [Reduced NADPH---hemoprotein reductase] + Oxygen <=> 5alpha-Pregnane-3alpha,17alpha-diol-20-one + [Oxidized NADPH---hemoprotein reductase] + H2O (R13213, EC 1.14.14.19). Catalysed by steroid 17alpha-monooxygenase / 17alpha-hydroxyprogesterone deacetylase: 102054501.
- N-Acetyl-D-galactosamine <=> N-Acetyl-alpha-D-galactosamine 1-phosphate. N-Acetyl-D-galactosamine + ATP <=> N-Acetyl-alpha-D-galactosamine 1-phosphate + ADP (R08967, EC 2.7.1.157). Catalysed by N-acetylgalactosamine kinase: GALK2 (102056200).
- Links Long-chain acyl-CoA and CoA. Long-chain acyl-CoA + H2O <=> Long-chain fatty acid + CoA (R09450, EC 3.1.2.2). Catalysed by acyl-coenzyme A thioesterase 1/2/4: 102057806, 102058782, 102058957; acyl-coenzyme A thioesterase 7: ACOT7.
- Phosphatidylinositol-3,4,5-trisphosphate <=> 1-Phosphatidyl-1D-myo-inositol 3,4-bisphosphate. Phosphatidylinositol-3,4,5-trisphosphate + H2O <=> 1-Phosphatidyl-1D-myo-inositol 3,4-bisphosphate + Orthophosphate (R09827, EC 3.1.3.36, 3.1.3.86). Catalysed by inositol polyphosphate 5-phosphatase INPP5B/F: INPP5B, OCRL; phosphatidylinositol-3,4,5-trisphosphate 5-phosphatase 1: INPP5D (102056843); phosphatidylinositol-3,4,5-trisphosphate 5-phosphatase 2: 102048151, INPPL1 (102056978); inositol polyphosphate 5-phosphatase INPP5E: INPP5E; synaptojanin: SYNJ2, 102055766, SYNJ1.
- Leukotriene C4 <=> Leukotriene D4. Leukotriene C4 + H2O <=> Leukotriene D4 + L-Glutamate (R09875, EC 3.4.19.14). Catalysed by gamma-glutamyltranspeptidase / glutathione hydrolase / leukotriene-C4 hydrolase: GGT5, GGT1.
- Linamarin <=> Acetone cyanohydrin. Linamarin + H2O <=> Acetone cyanohydrin + beta-D-Glucose (R10040, EC 3.2.1.21). Catalysed by beta-glucosidase: 102046431; beta-glucosidase: 102047450.
- N-Acetylaspartylglutamylglutamate <=> N-Acetylaspartylglutamate. N-Acetylaspartylglutamylglutamate + H2O <=> N-Acetylaspartylglutamate + L-Glutamate (R10688, EC 3.4.17.21). Catalysed by glutamate carboxypeptidase II (folate hydrolase 1): 102058819.
- N-Acetylaspartylglutamate <=> N-Acetyl-L-aspartate. ATP + N-Acetyl-L-aspartate + L-Glutamate <=> ADP + Orthophosphate + N-Acetylaspartylglutamate (R10678, EC 6.3.2.41). Catalysed by beta-citrylglutamate/N-acetylaspartylglutamate synthase: RIMKLB.
- N-Acetylaspartylglutamate <=> N-Acetyl-L-aspartate. N-Acetylaspartylglutamate + H2O <=> N-Acetyl-L-aspartate + L-Glutamate (R10687, EC 3.4.17.21). Catalysed by glutamate carboxypeptidase II (folate hydrolase 1): 102058819.
- Very-long-chain (3R)-3-hydroxyacyl-CoA <=> Very-long-chain 3-oxoacyl-CoA. Very-long-chain (3R)-3-hydroxyacyl-CoA + NADP+ <=> Very-long-chain 3-oxoacyl-CoA + NADPH + H+ (R10826, EC 1.1.1.330). Catalysed by 17beta-estradiol 17-dehydrogenase / very-long-chain 3-oxoacyl-CoA reductase: HSD17B12.
- Very-long-chain (3R)-3-hydroxyacyl-CoA <=> Very-long-chain trans-2,3-dehydroacyl-CoA. Very-long-chain (3R)-3-hydroxyacyl-CoA <=> Very-long-chain trans-2,3-dehydroacyl-CoA + H2O (R10827, EC 4.2.1.134). Catalysed by very-long-chain (3R)-3-hydroxyacyl-CoA dehydratase: HACD1 (102051229), HACD2 (102052347), HACD3 (102057117), HACD4 (102058226).
- 1-Phosphatidyl-1D-myo-inositol 3,5-bisphosphate <=> 1-Phosphatidyl-1D-myo-inositol 5-phosphate. 1-Phosphatidyl-1D-myo-inositol 3,5-bisphosphate + H2O <=> 1-Phosphatidyl-1D-myo-inositol 5-phosphate + Orthophosphate (R10928, EC 3.1.3.95). Catalysed by myotubularin: MTM1; myotubularin-related protein 1/2: MTMR2 (102048548), MTMR1 (102055182); myotubularin-related protein 3/4: MTMR3 (102049664), MTMR4 (102060136); myotubularin-related protein 6/7/8: MTMR7 (102046191), MTMR8 (102046774), MTMR6 (102050829); myotubularin-related protein 14: MTMR14 (102059156).
- 1-Phosphatidyl-1D-myo-inositol 5-phosphate <=> 1-Phosphatidyl-D-myo-inositol 4,5-bisphosphate. ATP + 1-Phosphatidyl-1D-myo-inositol 5-phosphate <=> ADP + 1-Phosphatidyl-D-myo-inositol 4,5-bisphosphate (R05803, EC 2.7.1.149). Catalysed by 1-phosphatidylinositol-5-phosphate 4-kinase: PIP4K2A (102053145), PIP4K2B (102059357).
- (S)-2-Aminobutanoate <=> 2-Oxobutanoate. (S)-2-Aminobutanoate + 2-Oxoglutarate <=> 2-Oxobutanoate + L-Glutamate (R10991, EC 2.6.1.42). Catalysed by branched-chain amino acid aminotransferase: BCAT1.
- (S)-2-Aminobutanoate <=> 2-Oxobutanoate. L-Alanine + 2-Oxobutanoate <=> Pyruvate + (S)-2-Aminobutanoate (R10992, EC 2.6.1.44). Catalysed by alanine-glyoxylate transaminase / (R)-3-amino-2-methylpropionate-pyruvate transaminase: AGXT2.
- (S)-2-Aminobutanoate <=> gamma-L-Glutamyl-L-2-aminobutyrate. ATP + L-Glutamate + (S)-2-Aminobutanoate <=> ADP + Orthophosphate + gamma-L-Glutamyl-L-2-aminobutyrate (R10993, EC 6.3.2.2). Catalysed by glutamate---cysteine ligase catalytic subunit: GCLC; glutamate---cysteine ligase regulatory subunit: GCLM.
- gamma-L-Glutamyl-L-2-aminobutyrate <=> Ophthalmate. ATP + gamma-L-Glutamyl-L-2-aminobutyrate + Glycine <=> ADP + Orthophosphate + Ophthalmate (R10994, EC 6.3.2.3). Catalysed by glutathione synthase: GSS.
- 1-Phosphatidyl-1D-myo-inositol 3,5-bisphosphate <=> 1-Phosphatidyl-1D-myo-inositol 3-phosphate. 1-Phosphatidyl-1D-myo-inositol 3,5-bisphosphate + H2O <=> 1-Phosphatidyl-1D-myo-inositol 3-phosphate + Orthophosphate (R12124, EC 3.1.3.-). Catalysed by phosphatidylinositol 3,5-bisphosphate 5-phosphatase: FIG4 (102051278).
- Polyprenol <=> Dolichol. Dolichol + NADP+ <=> Polyprenol + NADPH + H+ (R12299, EC 1.3.1.94). Catalysed by 3-oxo-5-alpha-steroid 4-dehydrogenase 3 / polyprenol reductase: SRD5A3.
- Dolichol <=> Dolichyl phosphate. CTP + Dolichol <=> CDP + Dolichyl phosphate (R01018, EC 2.7.1.108). Catalysed by dolichol kinase: DOLK (102052937).
- Dolichol <=> Dolichal. Dolichol + NADP+ <=> Dolichal + NADPH + H+ (R13403, EC 1.1.1.441). Catalysed by polyprenol dehydrogenase [NAD(P)H]: DHRSX (102059626).
- Dolichal <=> ditrans,polycis-Polyprenal. Dolichal + NADP+ <=> ditrans,polycis-Polyprenal + NADPH + H+ (R13444, EC 1.3.1.94). Catalysed by 3-oxo-5-alpha-steroid 4-dehydrogenase 3 / polyprenol reductase: SRD5A3.
- C22972 <=> C22966 + Hexadecanoic acid. C22972 + H2O <=> C22966 + Hexadecanoic acid (R12687, EC 3.-.-.-). Catalysed by GPI inositol-deacylase: PGAP1.
- C22966 <=> C22967. C22966 + H2O <=> C22967 + Unsaturated fatty acid (R13395, EC 3.1.1.-). Catalysed by post-GPI attachment to proteins factor 3: PGAP3.
- Daidzin <=> Daidzein. Daidzin + H2O <=> Daidzein + beta-D-Glucose (R13051, EC 3.2.1.21). Catalysed by beta-glucosidase: 102046431; beta-glucosidase: 102047450.
- Type II A antigen <=> III3,IV2Fuca,IV3GalNAca-nLc4-Cer. Type II A antigen + GDP-L-fucose <=> III3,IV2Fuca,IV3GalNAca-nLc4-Cer + GDP (R13173, EC 2.4.1.65). Catalysed by galactoside 3(4)-fucosyltransferase 3: FUT3.
- 5alpha-Pregnane-3,20-dione <=> 5alpha-Pregnan-17alpha-ol-3,20-dione. 5alpha-Pregnane-3,20-dione + [Reduced NADPH---hemoprotein reductase] + Oxygen <=> 5alpha-Pregnan-17alpha-ol-3,20-dione + [Oxidized NADPH---hemoprotein reductase] + H2O (R13212, EC 1.14.14.19). Catalysed by steroid 17alpha-monooxygenase / 17alpha-hydroxyprogesterone deacetylase: 102054501.
- (GlcN)1 (Man)3 (EtN)2 (P)2 (protein)1 (Ino-P)1 <=> (GalNAc)1 (GlcN)1 (Man)3 (EtN)2 (P)2 (protein)1 (Ino-P)1. UDP-N-acetyl-D-galactosamine + G13046 <=> UDP + G13350 (R13390). Catalysed by post-GPI attachment to proteins factor 4: PGAP4 (102050156).
- Polyprenol <=> ditrans,polycis-Polyprenal. Polyprenol + NAD+ <=> ditrans,polycis-Polyprenal + NADH + H+ (R13402, EC 1.1.1.441). Catalysed by polyprenol dehydrogenase [NAD(P)H]: DHRSX.
- 21-Deoxycortisol <=> 11beta-Hydroxyandrost-4-ene-3,17-dione. 21-Deoxycortisol + [Reduced NADPH---hemoprotein reductase] + Oxygen <=> 11beta-Hydroxyandrost-4-ene-3,17-dione + Acetate + [Oxidized NADPH---hemoprotein reductase] + H2O (R13460, EC 1.14.14.32). Catalysed by steroid 17alpha-monooxygenase / 17alpha-hydroxyprogesterone deacetylase: 102054501.
- Acyl-[acyl-carrier protein] + Malonyl-[acyl-carrier protein] <=> 3-Oxoacyl-[acyl-carrier protein] + CO2 + Acyl-carrier protein (R02768, EC 2.3.1.179). Catalysed by 3-oxoacyl-[acyl-carrier-protein] synthase II: OXSM.

Other genes on the map
- 102054118: cytochrome b-c1 complex subunit Rieske, mitochondrial [K00411; EC 7.1.1.8]
- CYTB (23808608): cytochrome b [K00412]
- 106631436: cytochrome c1, heme protein, mitochondrial [K00413]
- 106631153: cytochrome b-c1 complex subunit 1, mitochondrial [K00414]
- 102048436: cytochrome b-c1 complex subunit 2, mitochondrial [K00415]
- 102046682: cytochrome b-c1 complex subunit 7 [K00417]
- 102060081: cytochrome b-c1 complex subunit 8 [K00418]
- SCD (102049826): acyl-CoA desaturase [K00507; EC 1.14.19.1]
- SCD5 (102058991): stearoyl-CoA desaturase 5 [K00507; EC 1.14.19.1]
- 102051462: galactosylgalactosylxylosylprotein 3-beta-glucuronosyltransferase 1-like isoform X1 [K00735; EC 2.4.1.135]
- B3GAT1 (102056555): galactosylgalactosylxylosylprotein 3-beta-glucuronosyltransferase 1 isoform X1 [K00735; EC 2.4.1.135]
- ST6GAL2 (102056735): beta-galactoside alpha-2,6-sialyltransferase 2 [K00779; EC 2.4.3.1]
- ATP4A (102055866): potassium-transporting ATPase alpha chain 1 [K01542; EC 7.2.2.19]
- ATP4B (102051647): potassium-transporting ATPase subunit beta [K01543; EC 7.2.2.19]
- ATP12A (102056385): potassium-transporting ATPase alpha chain 2 [K01544; EC 7.2.2.19]
- GLCE (102054462): D-glucuronyl C5-epimerase isoform X2 [K01793; EC 5.1.3.17]
- ATP8 (23808601): ATP synthase F0 subunit 8 [K02125]
- ATP6 (23808602): ATP synthase F0 subunit 6 [K02126]
- ATP5PB (102054016): ATP synthase F(0) complex subunit B1, mitochondrial [K02127]
- ATP5MC3 (102054524): ATP synthase F(0) complex subunit C3, mitochondrial [K02128]
- ATP5MC1 (102055088): ATP synthase F(0) complex subunit C1, mitochondrial [K02128]
- ATP5MC2 (114015068): ATP synthase F(0) complex subunit C2, mitochondrial [K02128]
- ATP5MF (102052361): ATP synthase subunit f, mitochondrial [K02130]
- MTNAP1 (106630979): uncharacterized protein C17orf80 homolog [K02130]
- ATP5PF (102056665): ATP synthase-coupling factor 6, mitochondrial [K02131]
- ATP5F1A (102049326): ATP synthase subunit alpha, mitochondrial [K02132]
- ATP5F1B (102054840): ATP synthase subunit beta, mitochondrial [K02133; EC 7.1.2.2]
- ATP5F1D (102055353): ATP synthase subunit delta, mitochondrial [K02134]
- ATP5F1E (102050932): ATP synthase subunit epsilon, mitochondrial [K02135]
- ATP5F1C (102055903): LOW QUALITY PROTEIN: ATP synthase subunit gamma, mitochondrial [K02136]
- ATP5PO (102058087): ATP synthase subunit O, mitochondrial [K02137]
- ATP5PD (102055908): ATP synthase subunit d, mitochondrial [K02138]
- ATP6V1H (102049946): V-type proton ATPase subunit H [K02144]
- ATP6V1A (102049220): V-type proton ATPase catalytic subunit A [K02145; EC 7.1.2.2]
- 102060150: V-type proton ATPase catalytic subunit A-like [K02145; EC 7.1.2.2]
- ATP6V0D2 (102050653): V-type proton ATPase subunit d 2 [K02146]
- ATP6V0D1 (102055263): V-type proton ATPase subunit d 1 [K02146]
- ATP6V1B2 (102049411): V-type proton ATPase subunit B, brain isoform [K02147]
- ATP6V1B1 (102054316): V-type proton ATPase subunit B, kidney isoform [K02147]
- ATP6V1C2 (102053385): V-type proton ATPase subunit C 2 isoform X1 [K02148]
- ATP6V1C1 (102053608): V-type proton ATPase subunit C 1 [K02148]
- ATP6V1D (102046892): V-type proton ATPase subunit D [K02149]
- ATP6V1E1 (102047807): V-type proton ATPase subunit E 1 [K02150]
- ATP6V1G3 (102048545): V-type proton ATPase subunit G 3 [K02152]
- ATP6V1G1 (102057528): V-type proton ATPase subunit G 1 [K02152]
- ATP6V0E1 (102053637): V-type proton ATPase subunit e 1 [K02153]
- TCIRG1 (102046363): LOW QUALITY PROTEIN: V-type proton ATPase 116 kDa subunit a [K02154]
- ATP6V0A2 (102052471): V-type proton ATPase 116 kDa subunit a [K02154]
- ATP6V0A1 (102053061): V-type proton ATPase 116 kDa subunit a isoform X8 [K02154]
- ATP6V0A4 (102058535): V-type proton ATPase 116 kDa subunit a isoform X2 [K02154]
- ATP6V0C (102057250): V-type proton ATPase 16 kDa proteolipid subunit [K02155]
- COX1 (23808613): cytochrome c oxidase subunit I [K02256; EC 7.1.1.9]
- 102052554: cytochrome c oxidase assembly protein COX11, mitochondrial [K02258]
- COX2 (23808612): cytochrome c oxidase subunit II [K02261]
- COX3 (23808603): cytochrome c oxidase subunit III [K02262]
- 102046687: cytochrome c oxidase subunit 4 isoform 1, mitochondrial [K02263]
- 102048594: cytochrome c oxidase subunit 5A, mitochondrial [K02264]
- 102059314: cytochrome c oxidase subunit 6A1, mitochondrial [K02266]
- 102059236: cytochrome c oxidase subunit 6B2-like [K02267]
- 102059877: cytochrome c oxidase subunit 6C [K02268]
- 102047145: cytochrome c oxidase subunit 7A2, mitochondrial [K02270]
- COX7A2L (102047792): cytochrome c oxidase subunit 7A-related protein, mitochondrial [K02270]
- 102056249: cytochrome c oxidase subunit 7B, mitochondrial [K02271]
- GNPDA2 (102048737): glucosamine-6-phosphate isomerase 2 isoform X1 [K02564; EC 3.5.99.6]
- GNPDA1 (102060252): glucosamine-6-phosphate isomerase 1 [K02564; EC 3.5.99.6]
- NDST1 (102051595): bifunctional heparan sulfate N-deacetylase/N-sulfotransferase 1 [K02576; EC 3.5.1.-, 2.8.2.8]
- NDST2 (102057487): bifunctional heparan sulfate N-deacetylase/N-sulfotransferase 2 [K02577; EC 3.5.1.-, 2.8.2.8]
- 102052020: bifunctional heparan sulfate N-deacetylase/N-sulfotransferase 3 [K02578; EC 3.5.1.-, 2.8.2.8]
- 102051855: bifunctional heparan sulfate N-deacetylase/N-sulfotransferase 4 isoform X1 [K02579; EC 3.5.1.-, 2.8.2.8]
- SLC33A1 (102049590): acetyl-coenzyme A transporter 1 [K03372; EC 2.3.1.-]
- ATP6V0B (102056375): V-type proton ATPase 21 kDa proteolipid subunit [K03661]
- 102051943: V-type proton ATPase subunit S1 [K03662]
- ST3GAL6 (102060181): type 2 lactosamine alpha-2,3-sialyltransferase isoform X2 [K03792; EC 2.4.3.6]
- NDUFS4 (102056336): NADH dehydrogenase [ubiquinone] iron-sulfur protein 4, mitochondrial [K03937]
- NDUFS5 (102052920): NADH dehydrogenase [ubiquinone] iron-sulfur protein 5 [K03938]
- NDUFS6 (102046675): NADH dehydrogenase [ubiquinone] iron-sulfur protein 6, mitochondrial [K03939]
- NDUFV3 (102049063): NADH dehydrogenase [ubiquinone] flavoprotein 3, mitochondrial [K03944]
- NDUFA1 (102053450): NADH dehydrogenase [ubiquinone] 1 alpha subcomplex subunit 1 [K03945]
- COXFA4L2 (102051578): NADH dehydrogenase [ubiquinone] 1 alpha subcomplex subunit 4-like 2 isoform X2 [K03948]
- COXFA4 (102054186): cytochrome c oxidase subunit NDUFA4 [K03948]
- NDUFA5 (102048033): NADH dehydrogenase [ubiquinone] 1 alpha subcomplex subunit 5 [K03949]
- NDUFA6 (102047859): NADH dehydrogenase [ubiquinone] 1 alpha subcomplex subunit 6 [K03950]
- NDUFA8 (102046095): NADH dehydrogenase [ubiquinone] 1 alpha subcomplex subunit 8 [K03952]
- NDUFA9 (102053377): NADH dehydrogenase [ubiquinone] 1 alpha subcomplex subunit 9, mitochondrial [K03953]
- NDUFA10 (102049755): LOW QUALITY PROTEIN: NADH dehydrogenase [ubiquinone] 1 alpha subcomplex subunit 10, mitochondrial [K03954]
- NDUFA11 (114017300): NADH dehydrogenase [ubiquinone] 1 alpha subcomplex subunit 11 [K03956]
- NDUFB1 (102057405): NADH dehydrogenase [ubiquinone] 1 beta subcomplex subunit 1 [K03957]
- NDUFB3 (102056260): NADH dehydrogenase [ubiquinone] 1 beta subcomplex subunit 3 [K03959]
- NDUFB5 (102051771): NADH dehydrogenase [ubiquinone] 1 beta subcomplex subunit 5, mitochondrial [K03961]
- NDUFB8 (102050695): NADH dehydrogenase [ubiquinone] 1 beta subcomplex subunit 8, mitochondrial [K03964]
- NDUFB9 (102054098): NADH dehydrogenase [ubiquinone] 1 beta subcomplex subunit 9 [K03965]
- NDUFB10 (106631492): NADH dehydrogenase [ubiquinone] 1 beta subcomplex subunit 10 [K03966]
- GPAA1 (102047816): glycosylphosphatidylinositol anchor attachment 1 protein [K05289]
- PIGK (102047049): GPI-anchor transamidase [K05290]
- PIGS (102059696): GPI transamidase component PIG-S [K05291]
- PIGT (102056101): GPI transamidase component PIG-T [K05292]
- PIGU (102050611): phosphatidylinositol glycan anchor biosynthesis class U protein isoform X1 [K05293]
- 102046053: cytochrome c [K08738]
- B4GALNT3 (102055264): beta-1,4-N-acetylgalactosaminyltransferase 3 [K09656; EC 2.4.1.244]
- B4GALNT4 (102051612): N-acetyl-beta-glucosaminyl-glycoprotein 4-beta-N-acetylgalactosaminyltransferase 1 [K09657; EC 2.4.1.244]
- CHST8 (102046507): carbohydrate sulfotransferase 8 [K09672; EC 2.8.2.-]
- CHST9 (102058296): carbohydrate sulfotransferase 9 isoform X1 [K09673; EC 2.8.2.-]
- 102058664: carbohydrate sulfotransferase 9-like [K09673; EC 2.8.2.-]
- 106631748: carbohydrate sulfotransferase 12-like [K09673; EC 2.8.2.-]
- CHST10 (102054416): carbohydrate sulfotransferase 10 [K09674; EC 2.8.2.-]
- FADS1 (102049758): acyl-CoA (8-3)-desaturase [K10224; EC 1.14.19.44]
- 106631119: LOW QUALITY PROTEIN: acyl-CoA (8-3)-desaturase-like [K10224; EC 1.14.19.44]
- NDUFB11 (102058233): NADH dehydrogenase [ubiquinone] 1 beta subcomplex subunit 11, mitochondrial [K11351]
- NDUFA12 (102047764): NADH dehydrogenase [ubiquinone] 1 alpha subcomplex subunit 12 [K11352]
- PDHX (102059751): pyruvate dehydrogenase protein X component, mitochondrial [K13997]
- PFKFB1 (102057715): 6-phosphofructo-2-kinase/fructose-2, 6-bisphosphatase [K19028; EC 2.7.1.105, 3.1.3.46]
- PFKFB2 (102051454): 6-phosphofructo-2-kinase/fructose-2, 6-bisphosphatase 2 isoform X1 [K19029; EC 2.7.1.105, 3.1.3.46]
- 102048068: 6-phosphofructo-2-kinase/fructose-2, 6-bisphosphatase 4 isoform X2 [K19030; EC 2.7.1.105, 3.1.3.46]

Modules complete in this genome
- Steroid hormone biosynthesis, cholesterol => pregnenolone => progesterone (M00107)
- C19/C18-Steroid hormone biosynthesis, pregnenolone => androstenedione => estrone (M00110)
- Serine biosynthesis, glycerate-3P => serine (M00020)
- GABA (gamma-Aminobutyrate) shunt (M00027)
- Thyroid hormone biosynthesis, tyrosine => triiodothyronine/thyroxine (M00043)
- C10-C20 isoprenoid biosynthesis, non-plant eukaryotes (M00367)
- Urea cycle (M00029)
- Methionine degradation (M00035)
- Ubiquinone biosynthesis, eukaryotes, 4-hydroxybenzoate + polyprenyl-PP => ubiquinone (M00128)
- Ascorbate biosynthesis, animals, glucose-1P => ascorbate (M00129)
- Pyrimidine degradation, uracil => beta-alanine, thymine => 3-aminoisobutanoate (M00046)
- De novo purine biosynthesis, PRPP + glutamine => IMP (M00048)
- Adenine ribonucleotide biosynthesis, IMP => ADP,ATP (M00049)
- Guanine ribonucleotide biosynthesis, IMP => GDP,GTP (M00050)
- Pyrimidine ribonucleotide biosynthesis, UMP => UDP/UTP,CDP/CTP (M00052)
- Inositol phosphate metabolism, PI=> PIP2 => Ins(1,4,5)P3 => Ins(1,3,4,5)P4 (M00130)
- Inositol phosphate metabolism, Ins(1,3,4)P3 => phytate (M00132)
- Polyamine biosynthesis, arginine => ornithine => putrescine (M00134)
- Lysine degradation, lysine => saccharopine => acetoacetyl-CoA (M00032)
- Deoxyribonucleotide biosynthesis, ADP/GDP/CDP/UDP => dATP/dGTP/dCTP/dUTP (M00053)
- Leucine degradation, leucine => acetoacetate + acetyl-CoA (M00036)
- beta-Oxidation, acyl-CoA synthesis (M00086)
- GABA biosynthesis, eukaryotes, putrescine => GABA (M00135)
- GPI-anchor biosynthesis, core oligosaccharide (M00065)
- Lactosylceramide biosynthesis (M00066)
- C1-unit interconversion, eukaryotes (M00141)
- NADH:ubiquinone oxidoreductase, mitochondria (M00142)
- Glycosaminoglycan biosynthesis, chondroitin sulfate backbone (M00058)
- Glycosaminoglycan biosynthesis, heparan sulfate backbone (M00059)
- Cysteine biosynthesis, homocysteine + serine => cysteine (M00338)
- Melatonin biosynthesis, animals, tryptophan => serotonin => melatonin (M00037)
- Tryptophan metabolism, tryptophan => kynurenine => 2-aminomuconate (M00038)
- Tyrosine degradation, tyrosine => homogentisate (M00044)
- Histidine degradation, histidine => N-formiminoglutamate => glutamate (M00045)
- Creatine pathway (M00047)
- NADH dehydrogenase (ubiquinone) Fe-S protein/flavoprotein complex, mitochondria (M00143)
- Succinate dehydrogenase (ubiquinone) (M00148)
- Citrate cycle, first carbon oxidation, oxaloacetate => 2-oxoglutarate (M00010)
- Citrate cycle, second carbon oxidation, 2-oxoglutarate => oxaloacetate (M00011)
- Glycolysis, core module involving three-carbon compounds (M00002)
- Gluconeogenesis, oxaloacetate => fructose-6P (M00003)
- Pentose phosphate pathway (Pentose phosphate cycle) (M00004)
- PRPP biosynthesis, ribose-5P => PRPP (M00005)
- Pentose phosphate pathway, oxidative phase, glucose-6P => ribulose-5P (M00006)
- Glycolysis (Embden-Meyerhof pathway), glucose => pyruvate (M00001)
- Glutathione biosynthesis, glutamate => glutathione (M00118)
- Fatty acid elongation in endoplasmic reticulum (M00415)
- Pentose phosphate pathway, non-oxidative phase, fructose-6P => ribose-5P (M00007)
- Citrate cycle (TCA cycle, Krebs cycle) (M00009)
- Glucuronate pathway (uronate pathway) (M00014)
- Proline biosynthesis, glutamate => proline (M00015)
- Acylglycerol degradation (M00098)
- Sphingosine biosynthesis (M00099)
- Sphingosine degradation (M00100)
- Propanoyl-CoA metabolism, propanoyl-CoA => succinyl-CoA (M00741)
- Cytochrome bc1 complex respiratory unit (M00151)
- UDP-Glc biosynthesis, Glc => UDP-Glc (M00549)
- Betaine biosynthesis, choline => betaine (M00555)
- Glycine cleavage system (M00621)
- Galactose degradation, Leloir pathway, galactose => alpha-D-glucose-1P (M00632)
- UDP-Gal biosynthesis, Gal => UDP-Gal (M00554)
- Sulfoglycolipids biosynthesis, ceramide/1-alkyl-2-acylglycerol => sulfatide/seminolipid (M00067)
- Glycosphingolipid biosynthesis, globo-series, LacCer => Gb4Cer (M00068)
- Glycosphingolipid biosynthesis, ganglio series, LacCer => GT3 (M00069)
- Glycosphingolipid biosynthesis, lacto-series, LacCer => Lc4Cer (M00070)
- Glycosphingolipid biosynthesis, neolacto-series, LacCer => nLc4Cer (M00071)
- N-glycosylation by oligosaccharyltransferase (M00072)
- N-glycan biosynthesis, complex type (M00075)
- Dermatan sulfate degradation (M00076)
- Chondroitin sulfate degradation (M00077)
- Heparan sulfate degradation (M00078)
- Keratan sulfate degradation (M00079)
- Fatty acid biosynthesis, initiation (M00082)
- Fatty acid biosynthesis, elongation (M00083)
- Pyruvate oxidation, pyruvate => acetyl-CoA (M00307)
- Fatty acid elongation in mitochondria (M00085)
- beta-Oxidation (M00087)
- Triacylglycerol biosynthesis (M00089)
- Phosphatidylcholine (PC) biosynthesis, choline => PC (M00090)
- Phosphatidylcholine (PC) biosynthesis, PE => PC (M00091)
- Phosphatidylethanolamine (PE) biosynthesis, ethanolamine => PE (M00092)
- Ceramide biosynthesis (M00094)
- beta-Oxidation, peroxisome, VLCFA (M00861)
- Heme biosynthesis, animals and fungi, glycine => heme (M00868)
- Tetrahydrobiopterin biosynthesis, GTP => BH4 (M00842)
- Arginine biosynthesis, ornithine => arginine (M00844)
- Glycogen degradation, glycogen => glucose-6P (M00855)
- Glycogen biosynthesis, glucose-1P => glycogen/starch (M00854)
- Molybdenum cofactor biosynthesis, GTP => molybdenum cofactor (M00880)
- UDP-GlcNAc biosynthesis, eukaryotes, Fru-6P => UDP-GlcNAc (M00892)
- beta-Oxidation, peroxisome, tri/dihydroxycholestanoyl-CoA => choloyl/chenodeoxycholoyl-CoA (M00862)
- Pyrimidine deoxyribonucleotide biosynthesis, UDP => dTTP (M00938)
- Proline degradation, proline => glutamate (M00970)
- Proline metabolism (M00972)
- Guanine ribonucleotide degradation, GMP => Urate (M00959)
- CMP-Neu5Ac/Neu5Gc biosynthesis, animals, UDP-GlcNAc => CMP-Neu5Ac => CMP-Neu5Gc (M00955)
- Betaine metabolism, animals, betaine => glycine (M00974)
- Adenine ribonucleotide degradation, AMP => Urate (M00958)
- GDP-L-Fuc biosynthesis, GDP-Man => GDP-L-Fuc (M01016)
- GPI-anchor remodeling (M00983)
- UDP-GlcNAc biosynthesis, GlcNAc => UDP-GlcNAc (M01003)
- GDP-Man biosynthesis, Man => GDP-Man (M01015)
- GDP-L-Fuc biosynthesis, L-Fuc => GDP-L-Fuc (M01001)
- GDP-Man biosynthesis, Fru-6P => GDP-Man (M01000)
- C19-Steroid hormone biosynthesis, pregnenolone => testosterone => dihydrotestosterone (M00976)

Related pathways
- Glycolysis / Gluconeogenesis; Citrate cycle (TCA cycle); Pentose phosphate pathway; Pentose and glucuronate interconversions; Fructose and mannose metabolism; Galactose metabolism; Ascorbate and aldarate metabolism; Fatty acid biosynthesis; Fatty acid elongation; Fatty acid degradation; Steroid biosynthesis; Primary bile acid biosynthesis; Ubiquinone and other terpenoid-quinone biosynthesis; Steroid hormone biosynthesis; Oxidative phosphorylation; Arginine biosynthesis; Purine metabolism; Caffeine metabolism; Pyrimidine metabolism; Alanine, aspartate and glutamate metabolism; Glycine, serine and threonine metabolism; Cysteine and methionine metabolism; Valine, leucine and isoleucine degradation; Valine, leucine and isoleucine biosynthesis; Lysine degradation; Arginine and proline metabolism; Histidine metabolism; Tyrosine metabolism; Phenylalanine metabolism; Tryptophan metabolism; Phenylalanine, tyrosine and tryptophan biosynthesis; beta-Alanine metabolism; Taurine and hypotaurine metabolism; Phosphonate and phosphinate metabolism; Selenocompound metabolism; D-Amino acid metabolism; Glutathione metabolism; Starch and sucrose metabolism; N-Glycan biosynthesis; Other glycan degradation; Mucin type O-glycan biosynthesis; Various types of N-glycan biosynthesis; Other types of O-glycan biosynthesis; Mannose type O-glycan biosynthesis; Amino sugar and nucleotide sugar metabolism; Neomycin, kanamycin and gentamicin biosynthesis; Glycosaminoglycan degradation; Glycosaminoglycan biosynthesis - chondroitin sulfate / dermatan sulfate; Glycosaminoglycan biosynthesis - keratan sulfate; Glycosaminoglycan biosynthesis - heparan sulfate / heparin; Glycerolipid metabolism; Inositol phosphate metabolism; Glycosylphosphatidylinositol (GPI)-anchor biosynthesis; Glycerophospholipid metabolism; Ether lipid metabolism; Arachidonic acid metabolism; Linoleic acid metabolism; alpha-Linolenic acid metabolism; Sphingolipid metabolism; Glycosphingolipid biosynthesis - lacto and neolacto series; Glycosphingolipid biosynthesis - globo and isoglobo series; Glycosphingolipid biosynthesis - ganglio series; Pyruvate metabolism; Glyoxylate and dicarboxylate metabolism; Propanoate metabolism; Butanoate metabolism; One carbon pool by folate; Thiamine metabolism; Riboflavin metabolism; Vitamin B6 metabolism; Nicotinate and nicotinamide metabolism; Pantothenate and CoA biosynthesis; Biotin metabolism; Lipoic acid metabolism; Folate biosynthesis; Retinol metabolism; Porphyrin metabolism; Terpenoid backbone biosynthesis; Nitrogen metabolism; Sulfur metabolism; Metabolism of xenobiotics by cytochrome P450; Drug metabolism - cytochrome P450; Drug metabolism - other enzymes; Biosynthesis of unsaturated fatty acids
